Cardiolipin Biosynthesis CL(18:1(9Z)/20:4(5Z,8Z,11Z,14Z)/20:4(5Z,8Z,11Z,14Z)/20:4(8Z,11Z,14Z,17Z)) (SMP0085023, PW086041)

Organism: Caenorhabditis elegans
Category: Metabolite Pathway / Metabolic

Description
Cardiolipin (CL) is an important component of the inner mitochondrial membrane where it constitutes about 20% of the total lipid composition. It is essential for the optimal function of numerous enzymes that are involved in mitochondrial energy metabolism (Wikipedia). Cardiolipin biosynthesis occurs mainly in the mitochondria, but there also exists an alternative synthesis route for CDP-diacylglycerol that takes place in the endoplasmic reticulum. This second route may supplement this pathway. All membrane-localized enzymes are coloured dark green in the image. First, dihydroxyacetone phosphate (or glycerone phosphate) from glycolysis is used by the cytosolic enzyme glycerol-3-phosphate dehydrogenase [NAD(+)] to synthesize sn-glycerol 3-phosphate. Second, the mitochondrial outer membrane enzyme glycerol-3-phosphate acyltransferase esterifies an acyl-group to the sn-1 position of sn-glycerol 3-phosphate to form 1-acyl-sn-glycerol 3-phosphate (lysophosphatidic acid or LPA). Third, the enzyme 1-acyl-sn-glycerol-3-phosphate acyltransferase converts LPA into phosphatidic acid (PA or 1,2-diacyl-sn-glycerol 3-phosphate) by esterifying an acyl-group to the sn-2 position of the glycerol backbone. PA is then transferred to the inner mitochondrial membrane to continue cardiolipin synthesis. Fourth, magnesium-dependent phosphatidate cytidylyltransferase catalyzes the conversion of PA into CDP-diacylglycerol. Fifth, CDP-diacylglycerol--glycerol-3-phosphate 3-phosphatidyltransferase synthesizes phosphatidylglycerophosphate (PGP). Sixth, phosphatidylglycerophosphatase and protein-tyrosine phosphatase dephosphorylates PGP to form phosphatidylglycerol (PG). Last, cardiolipin synthase catalyzes the synthesis of cardiolipin by transferring a phosphatidyl group from a second CDP-diacylglycerol to PG.

Proteins
Probable glycerol-3-phosphate dehydrogenase 2 (gpdh-2, P34517); Probable cardiolipin synthase (CMP-forming) (crls-1, O01916); Uncharacterized protein (F13D11.3, Q19388); CDP-diacylglycerol--glycerol-3-phosphate 3-phosphatidyltransferase (pgs-1, Q9BL79); Phosphatidate cytidylyltransferase (cdgs-1, P53439); Putative 1-acyl-sn-glycerol-3-phosphate acyltransferase acl-1 (acl-1, Q93841); Probable glycerol-3-phosphate acyltransferase, mitochondrial (acl-6, Q22949)

Metabolites
Arachidonyl-CoA; CDP-DG(18:1(9Z)/20:4(5Z,8Z,11Z,14Z)); CDP-DG(20:4(5Z,8Z,11Z,14Z)/20:4(8Z,11Z,14Z,17Z)); CL(18:1(9Z)/20:4(5Z,8Z,11Z,14Z)/20:4(5Z,8Z,11Z,14Z)/20:4(8Z,11Z,14Z,17Z)); Coenzyme A; Cytidine monophosphate; Cytidine triphosphate; Dihydroxyacetone phosphate; Glycerol 3-phosphate; Hydrogen Ion; LPA(18:1(9Z)/0:0); NAD; NADH; Oleoyl-CoA; PA(18:1(9Z)/20:4(5Z,8Z,11Z,14Z)); PG(18:1(9Z)/20:4(5Z,8Z,11Z,14Z)); PGP(18:1(9Z)/20:4(5Z,8Z,11Z,14Z)); Phosphate; Pyrophosphate; Water

Steps
1. NADH + Dihydroxyacetone phosphate + Hydrogen Ion => NAD + Glycerol 3-phosphate; catalysed by Glycerol-3-phosphate dehydrogenase [NAD(+)], cytoplasmic (gpdh-2)
2. Oleoyl-CoA + Glycerol 3-phosphate => Coenzyme A + LPA(18:1(9Z)/0:0); catalysed by Probable glycerol-3-phosphate acyltransferase, mitochondrial (acl-6)
3. LPA(18:1(9Z)/0:0) + Arachidonyl-CoA => Coenzyme A + PA(18:1(9Z)/20:4(5Z,8Z,11Z,14Z)); catalysed by Putative 1-acyl-sn-glycerol-3-phosphate acyltransferase acl-1 (acl-1)
4. Transport: PA(18:1(9Z)/20:4(5Z,8Z,11Z,14Z)) [Mitochondrial Outer Membrane] => PA(18:1(9Z)/20:4(5Z,8Z,11Z,14Z)) [Mitochondrial Inner Membrane]
5. PA(18:1(9Z)/20:4(5Z,8Z,11Z,14Z)) + Cytidine triphosphate => CDP-DG(18:1(9Z)/20:4(5Z,8Z,11Z,14Z)) + Pyrophosphate; catalysed by Phosphatidate cytidylyltransferase (cdgs-1); EC 2.7.7.41
6. CDP-DG(18:1(9Z)/20:4(5Z,8Z,11Z,14Z)) + Glycerol 3-phosphate => Cytidine monophosphate + PGP(18:1(9Z)/20:4(5Z,8Z,11Z,14Z)); catalysed by CDP-diacylglycerol--glycerol-3-phosphate 3-phosphatidyltransferase (pgs-1); EC 2.7.8.5
7. Water + PGP(18:1(9Z)/20:4(5Z,8Z,11Z,14Z)) => Phosphate + PG(18:1(9Z)/20:4(5Z,8Z,11Z,14Z)); catalysed by Uncharacterized protein (F13D11.3)
8. PG(18:1(9Z)/20:4(5Z,8Z,11Z,14Z)) + CDP-DG(20:4(5Z,8Z,11Z,14Z)/20:4(8Z,11Z,14Z,17Z)) => Cytidine monophosphate + CL(18:1(9Z)/20:4(5Z,8Z,11Z,14Z)/20:4(5Z,8Z,11Z,14Z)/20:4(8Z,11Z,14Z,17Z)); catalysed by Probable cardiolipin synthase (CMP-forming) (crls-1)

Linked pathways
Glycolysis via Dihydroxyacetone phosphate

References
PMID 22409430, PMID 28978773, PMID 26121959, PMID 7906398, PMID 9851916, PMID 24449268